One subsystem of Lactobacillus plantarum strain DietG20.1.2 (Tjmoutinho/Lactobacillus), a genome-scale metabolic model of Lactiplantibacillus plantarum: 21 reactions and 19 genes.
The model file names no subsystems; reactions are grouped by the subsystem or pathway that their identifiers have in BiGG, VMH, KEGG or MetaCyc, so a group may be only a fragment of its pathway.

1. Creatinine iminohydrolase, EC 3.5.4.1, 3.5.4.21
   H2O + H+ + Creatinine ⇌ NH3 + N-Methylhydantoin  (cytosol)
   Genes: 1590_._612_._peg_._618 or 1590_._612_._peg_._619

2. 1-Pyrroline-4-hydroxy-2-carboxylate aminohydrolase (decyclizing), EC 3.5.4.22
   NH3 + 2,5-Dioxopentanoate → H2O + H+ + 1-Pyrroline-4-hydroxy-2-carboxylate  (cytosol)
   Genes: 1590_._612_._peg_._616

3. gamma-glutamyl-gamma aminobutyric acid dehydrogenase, EC 1.2.1.-
   H2O + NADP + gamma-glutamyl-gamma-butyraldehyde → NADPH + 2 H+ + gamma-Glutamyl-GABA  (cytosol)
   Genes: 1590_._612_._peg_._1883

4. N2-Acetyl-L-ornithine:2-oxoglutarate aminotransferase, EC 2.6.1.11
   2-Oxoglutarate + N-Acetylornithine ⇌ L-Glutamate + 2-Acetamido-5-oxopentanoate  (cytosol)
   Genes: 1590_._612_._peg_._1855

5. ATP:L-glutamate 5-phosphotransferase, EC 2.7.2.11
   ATP + L-Glutamate ⇌ ADP + L-Glutamyl 5-phosphate  (cytosol)
   Genes: 1590_._612_._peg_._1660

6. L-glutamate-5-semialdehyde:NADP+ 5-oxidoreductase (phosphorylating), EC 1.2.1.41
   NADPH + H+ + L-Glutamyl 5-phosphate → NADP + Phosphate + L-Glutamate5-semialdehyde  (cytosol)
   Genes: 1590_._612_._peg_._1659

7. L-glutamate 5-semialdehyde dehydratase (spontaneous)
   L-Glutamate5-semialdehyde → H2O + H+ + 1-Pyrroline-5-carboxylate  (cytosol)

8. L-Proline:NADP+ 5-oxidoreductase, EC 1.5.1.2
   NADP + L-Proline ⇌ NADPH + 2 H+ + 1-Pyrroline-5-carboxylate  (cytosol)
   Genes: 1590_._612_._peg_._2279

9. L-Proline:NAD+ 5-oxidoreductase, EC 1.5.1.2
   NAD + L-Proline ⇌ NADH + 2 H+ + 1-Pyrroline-5-carboxylate  (cytosol)
   Genes: 1590_._612_._peg_._2279

10. Acetyl-CoA:L-glutamate N-acetyltransferase, EC 2.3.1.1
   Acetyl-CoA + L-Glutamate → CoA + H+ + N-Acetyl-L-glutamate  (cytosol)
   Genes: 1590_._612_._peg_._1857

11. N2-Acetyl-L-ornithine:L-glutamate N-acetyltransferase, EC 2.3.1.35
   L-Glutamate + N-Acetylornithine ⇌ Ornithine + N-Acetyl-L-glutamate  (cytosol)
   Genes: 1590_._612_._peg_._1857

12. L-ornithine carboxy-lyase (putrescine-forming), EC 4.1.1.17
   Ornithine + H+ → CO2 + Putrescine  (cytosol)
   Genes: 1590_._612_._peg_._327

13. L-Arginine:4-aminobutanoate amidinotransferase, EC 2.1.4.1
   L-Arginine + GABA ⇌ Ornithine + 4-Guanidinobutanoate  (cytosol)
   Genes: 1590_._612_._peg_._2534

14. Carbamoyl-phosphate:L-ornithine carbamoyltransferase, EC 2.1.3.3
   Ornithine + Carbamoylphosphate → Phosphate + H+ + Citrulline  (cytosol)
   Genes: 1590_._612_._peg_._1854

15. ATP:N-acetyl-L-glutamate 5-phosphotransferase, EC 2.7.2.8
   ATP + N-Acetyl-L-glutamate ⇌ ADP + n-acetylglutamyl-phosphate  (cytosol)
   Genes: 1590_._612_._peg_._1856 or 1590_._612_._peg_._1856

16. N-acetyl-L-glutamate-5-semialdehyde:NADP+ 5-oxidoreductase (phosphrylating), EC 1.2.1.38
   NADPH + H+ + n-acetylglutamyl-phosphate → NADP + Phosphate + 2-Acetamido-5-oxopentanoate  (cytosol)
   Genes: 1590_._612_._peg_._1858

17. 4-Guanidinobutanamide amidohydrolase, EC 3.5.1.4
   H2O + 4-Guanidinobutanamide → NH3 + 4-Guanidinobutanoate  (cytosol)
   Genes: 1590_._612_._peg_._1120

18. carbamoyl-phosphate:N2-acetyl-L-ornithine carbamoyltransferase, EC 2.1.3.9
   Carbamoylphosphate + N-Acetylornithine → Phosphate + H+ + N-Acetyl-L-citrulline  (cytosol)
   Genes: 1590_._612_._peg_._1061 or 1590_._612_._peg_._2533 or 1590_._612_._peg_._2622

19. 4-Aminobutyraldehyde:NAD+ oxidoreductase, EC 1.2.1.3
   H2O + NADP + 4-Aminobutanal → NADPH + 2 H+ + GABA  (cytosol)
   Genes: 1590_._612_._peg_._1635

20. 4-aminobutanal:NAD+ 1-oxidoreductase, EC 1.2.1.-, 1.2.1.19, 1.2.1.3
   H2O + NAD + 4-Aminobutanal → NADH + 2 H+ + GABA  (cytosol)
   Genes: 1590_._612_._peg_._1635 or 1590_._612_._peg_._1883

21. rxn05126, EC 1.2.1.-
   H2O + NAD + gamma-glutamyl-gamma-butyraldehyde → NADH + 2 H+ + gamma-Glutamyl-GABA  (cytosol)
   Genes: 1590_._612_._peg_._1883

Genes: 1590_._612_._peg_._1660, 1590_._612_._peg_._1857, 1590_._612_._peg_._618, 1590_._612_._peg_._619, 1590_._612_._peg_._327, 1590_._612_._peg_._616, 1590_._612_._peg_._1883, 1590_._612_._peg_._1855, 1590_._612_._peg_._1120, 1590_._612_._peg_._1856, 1590_._612_._peg_._2279, 1590_._612_._peg_._1061, 1590_._612_._peg_._2533, 1590_._612_._peg_._2622, 1590_._612_._peg_._2534, 1590_._612_._peg_._1635, 1590_._612_._peg_._1659, 1590_._612_._peg_._1858, 1590_._612_._peg_._1854

Subsystem: Arginine and proline metabolism